Zeatin biosynthesis in Salmonella enterica subsp enterica serovar Agona str 49 E 09
Subsystem of AGORA2 Salmonella enterica subsp enterica serovar Agona str 49 E 09, a genome-scale metabolic model of Salmonella enterica subsp enterica serovar Agona str 49 E 09, version 2.01. It holds 3 reactions and 3 genes.

reaction | equation | compartment | EC | gene rule | PMID
2-Isopentenyl-diphosphate:ATP delta2-isopentenyltransferase | ATP + Dimethylallyl diphosphate + H+ <-> Isopentenyladenosine-5-triphosphate + Diphosphate | cytosol | - | SA49_RS15795 or WP_000764711.1 | -
O-Acetyl-L-serine acetate-lyase (adding N6-substituted adenine) | O-Acetyl-L-serine + trans-Zeatin <-> Acetate + H+ + Lupinate | cytosol | - | WP_001109234.1 | -
2-Isopentenyl-diphosphate:ADP delta2-isopentenyltransferase | ADP + Dimethylallyl diphosphate + H+ <-> Isopnetenyladenosine-5-diphosphate + Diphosphate | cytosol | - | SA49_RS15795 or WP_000764711.1 | -